# Biosynthesis of secondary metabolites - Paraglaciecola psychrophila (part 3 of 3)
KEGG pathway gps01110
Organism: Paraglaciecola psychrophila (Prokaryotes > Bacteria > other Gammaproteobacteria > Paraglaciecola)
Projected from a reference pathway through KEGG orthologs, so not all of it need apply to this organism.

Further reactions
Links Triacylglycerol and 1,2-Diacyl-sn-glycerol. Triacylglycerol + CoA <=> 1,2-Diacyl-sn-glycerol + Acyl-CoA (R02251, EC 2.3.1.20). Catalysed by wax synthase / diacylglycerol O-acyltransferase: C427_1443, C427_1791, C427_3176, C427_4633.
Phosphatidylcholine <=> (9Z,12Z,15Z)-Octadecatrienoic acid. Phosphatidylcholine + H2O <=> 1-Acyl-sn-glycero-3-phosphocholine + (9Z,12Z,15Z)-Octadecatrienoic acid (R07859, EC 3.1.1.4). Catalysed by phospholipase A1/A2: C427_0773; TAG lipase / steryl ester hydrolase / phospholipase A2 / LPA acyltransferase: C427_1786.
Phosphatidylcholine <=> (9Z,12Z,15Z)-Octadecatrienoic acid. Phosphatidylcholine + H2O <=> 2-Acyl-sn-glycero-3-phosphocholine + (9Z,12Z,15Z)-Octadecatrienoic acid (R07860, EC 3.1.1.32). Catalysed by phospholipase A1/A2: C427_0773.
ADP <=> ATP. ATP + NDP <=> ADP + Nucleoside triphosphate (R00331, EC 2.7.4.6). Catalysed by nucleoside-diphosphate kinase: ndk (C427_3797).
L-Glutamate 5-semialdehyde <=> L-Glutamyl 5-phosphate. L-Glutamate 5-semialdehyde + Orthophosphate + NADP+ <=> L-Glutamyl 5-phosphate + NADPH + H+ (R03313, EC 1.2.1.41). Catalysed by glutamate-5-semialdehyde dehydrogenase: C427_1483, proA (C427_5573).
N-Acetyl-L-glutamate 5-semialdehyde <=> N-Acetyl-L-glutamate 5-phosphate. N-Acetyl-L-glutamate 5-semialdehyde + Orthophosphate + NADP+ <=> N-Acetyl-L-glutamate 5-phosphate + NADPH + H+ (R03443, EC 1.2.1.38). Catalysed by N-acetyl-gamma-glutamyl-phosphate reductase: argC (C427_4543).
S-Adenosylmethioninamine + Putrescine <=> Spermidine. S-Adenosylmethioninamine + Putrescine <=> 5'-Methylthioadenosine + Spermidine (R01920, EC 2.5.1.16). Catalysed by spermidine synthase: C427_2690.
sn-Glycerol 3-phosphate <=> Glycerone phosphate. sn-Glycerol 3-phosphate + NAD+ <=> Glycerone phosphate + NADH + H+ (R00842, EC 1.1.1.94). Catalysed by glycerol-3-phosphate dehydrogenase (NAD(P)+): C427_4497.
sn-Glycerol 3-phosphate <=> Glycerone phosphate. sn-Glycerol 3-phosphate + NADP+ <=> Glycerone phosphate + NADPH + H+ (R00844, EC 1.1.1.94). Catalysed by glycerol-3-phosphate dehydrogenase (NAD(P)+): C427_4497.
sn-Glycerol 3-phosphate <=> Glycerone phosphate. sn-Glycerol 3-phosphate + FAD <=> Glycerone phosphate + FADH2 (R00848, EC 1.1.5.3). Catalysed by glycerol-3-phosphate dehydrogenase: C427_0901, C427_0902, C427_1133.
sn-Glycerol 3-phosphate <=> 1-Acyl-sn-glycerol 3-phosphate. sn-Glycerol 3-phosphate + Acyl-CoA <=> 1-Acyl-sn-glycerol 3-phosphate + CoA (R00851, EC 2.3.1.15). Catalysed by glycerol-3-phosphate O-acyltransferase: C427_5402.
D-Ribulose 5-phosphate <=> D-Xylulose 5-phosphate (R01529, EC 5.1.3.1). Catalysed by ribulose-phosphate 3-epimerase: C427_5046.
2-Polyprenyl-6-methoxy-1,4-benzoquinone <=> 2-Polyprenyl-3-methyl-6-methoxy-1,4-benzoquinone. 2-Polyprenyl-6-methoxy-1,4-benzoquinone + S-Adenosyl-L-methionine <=> 2-Polyprenyl-3-methyl-6-methoxy-1,4-benzoquinone + S-Adenosyl-L-homocysteine (R08774). Catalysed by demethylmenaquinone methyltransferase / 2-methoxy-6-polyprenyl-1,4-benzoquinol methylase: C427_0173.
2-Polyprenyl-3-methyl-6-methoxy-1,4-benzoquinone <=> 2-Polyprenyl-3-methyl-5-hydroxy-6-methoxy-1,4-benzoquinone. 2-Polyprenyl-3-methyl-6-methoxy-1,4-benzoquinone + Reduced acceptor + Oxygen <=> 2-Polyprenyl-3-methyl-5-hydroxy-6-methoxy-1,4-benzoquinone + Acceptor + H2O (R08775, EC 1.14.13.-). Catalysed by 3-demethoxyubiquinol 3-hydroxylase: C427_3266; 3-demethoxyubiquinol 3-hydroxylase: C427_1263.
D-Fructose 6-phosphate <=> D-Fructose 1,6-bisphosphate. ATP + D-Fructose 6-phosphate <=> ADP + D-Fructose 1,6-bisphosphate (R00756, EC 2.7.1.11). Catalysed by 6-phosphofructokinase 1: C427_3268.
D-Fructose 1,6-bisphosphate <=> Glycerone phosphate + D-Glyceraldehyde 3-phosphate (R01068, EC 4.1.2.13). Catalysed by fructose-bisphosphate aldolase, class I: C427_1514.
D-Glyceraldehyde 3-phosphate <=> Glycerone phosphate (R01015, EC 5.3.1.1). Catalysed by triosephosphate isomerase (TIM): C427_3463.
D-Glyceraldehyde 3-phosphate <=> 3-Phospho-D-glyceroyl phosphate. D-Glyceraldehyde 3-phosphate + Orthophosphate + NAD+ <=> 3-Phospho-D-glyceroyl phosphate + NADH + H+ (R01061, EC 1.2.1.12). Catalysed by glyceraldehyde 3-phosphate dehydrogenase (phosphorylating): C427_1856, C427_1863.
D-Glyceraldehyde 3-phosphate + D-Fructose 6-phosphate <=> D-Erythrose 4-phosphate + D-Xylulose 5-phosphate. D-Fructose 6-phosphate + D-Glyceraldehyde 3-phosphate <=> D-Erythrose 4-phosphate + D-Xylulose 5-phosphate (R01067, EC 2.2.1.1). Catalysed by transketolase: C427_1511.
D-Glyceraldehyde 3-phosphate + Sedoheptulose 7-phosphate <=> D-Xylulose 5-phosphate + D-Ribose 5-phosphate. Sedoheptulose 7-phosphate + D-Glyceraldehyde 3-phosphate <=> D-Ribose 5-phosphate + D-Xylulose 5-phosphate (R01641, EC 2.2.1.1). Catalysed by transketolase: C427_1511.
D-Ribose 5-phosphate <=> 5-Phospho-alpha-D-ribose 1-diphosphate. ATP + D-Ribose 5-phosphate <=> AMP + 5-Phospho-alpha-D-ribose 1-diphosphate (R01049, EC 2.7.6.1). Catalysed by ribose-phosphate pyrophosphokinase: C427_3250.
D-Ribose 5-phosphate <=> D-Ribulose 5-phosphate (R01056, EC 5.3.1.6). Catalysed by ribose 5-phosphate isomerase A: C427_0936.
D-Glyceraldehyde 3-phosphate + Sedoheptulose 7-phosphate <=> D-Erythrose 4-phosphate + D-Fructose 6-phosphate. Sedoheptulose 7-phosphate + D-Glyceraldehyde 3-phosphate <=> D-Erythrose 4-phosphate + D-Fructose 6-phosphate (R08575, EC 2.2.1.2). Catalysed by transaldolase: C427_0715.
D-Fructose 6-phosphate <=> D-Fructose 1,6-bisphosphate. D-Fructose 1,6-bisphosphate + H2O <=> D-Fructose 6-phosphate + Orthophosphate (R00762, EC 3.1.3.11). Catalysed by fructose-1,6-bisphosphatase I: C427_5274.
2-Oxoadipate <=> Glutaryl-CoA. 2-Oxoadipate + CoA + NAD+ <=> Glutaryl-CoA + CO2 + NADH + H+ (R01933, EC 1.2.1.-). Catalysed by dihydrolipoyl dehydrogenase: C427_1450; 2-oxoglutarate dehydrogenase E2 component (dihydrolipoamide succinyltransferase): C427_2228.
Glutaryl-CoA <=> Crotonoyl-CoA. Glutaryl-CoA + Electron-transferring flavoprotein <=> Crotonoyl-CoA + Reduced electron-transferring flavoprotein + CO2 (R02488, EC 1.3.8.6). Catalysed by glutaryl-CoA dehydrogenase: gcdH (C427_0308).
Indole <=> L-Tryptophan. L-Serine + Indole <=> L-Tryptophan + H2O (R00674, EC 4.2.1.20). Catalysed by tryptophan synthase alpha chain: C427_3990; tryptophan synthase beta chain: C427_3989.
S-Adenosyl-L-methionine <=> S-Adenosylmethioninamine. S-Adenosyl-L-methionine + H+ <=> S-Adenosylmethioninamine + CO2 (R00178, EC 4.1.1.50). Catalysed by S-adenosylmethionine decarboxylase: C427_2689.
L-Arginine <=> Agmatine. L-Arginine <=> Agmatine + CO2 (R00566, EC 4.1.1.19). Catalysed by arginine decarboxylase: C427_0589.
Agmatine <=> Putrescine. Agmatine + H2O <=> Putrescine + Urea (R01157, EC 3.5.3.11). Catalysed by agmatinase: C427_5539, C427_5546.
Agmatine <=> N1-[(S)-3-amino-3-carboxypropyl]agmatine. N1-[(S)-3-amino-3-carboxypropyl]agmatine + NADP+ + H2O <=> Agmatine + L-Aspartate 4-semialdehyde + NADPH + H+ (R13291, EC 1.5.1.55). Catalysed by carboxyaminopropylagmatine dehydrogenase: C427_0697.
N1-[(S)-3-amino-3-carboxypropyl]agmatine <=> N1-(3-Aminopropyl)agmatine. N1-[(S)-3-amino-3-carboxypropyl]agmatine <=> N1-(3-Aminopropyl)agmatine + CO2 (R13284, EC 4.1.1.127). Catalysed by carboxyaminopropylagmatine decarboxylase: C427_0696.
Prephenate <=> 3-(4-Hydroxyphenyl)pyruvate. Prephenate + NAD+ <=> 3-(4-Hydroxyphenyl)pyruvate + CO2 + NADH + H+ (R01728, EC 1.3.1.12). Catalysed by chorismate mutase / prephenate dehydrogenase: C427_2212.
Isocitrate <=> Oxalosuccinate. Isocitrate + NADP+ <=> Oxalosuccinate + NADPH + H+ (R01899, EC 1.1.1.42). Catalysed by isocitrate dehydrogenase: C427_2009.
Oxalosuccinate <=> 2-Oxoglutarate. Oxalosuccinate <=> 2-Oxoglutarate + CO2 (R00268, EC 1.1.1.42). Catalysed by isocitrate dehydrogenase: C427_2009.
(S)-Malate <=> Fumarate. (S)-Malate <=> Fumarate + H2O (R01082, EC 4.2.1.2). Catalysed by fumarate hydratase, class I: C427_3278; fumarate hydratase, class II: C427_2875, C427_4592.
D-Glucose 1-phosphate <=> alpha-D-Glucose 6-phosphate (R00959, EC 5.4.2.2). Catalysed by phosphoglucomutase: C427_3209.
alpha-D-Glucose 6-phosphate <=> beta-D-Glucose 6-phosphate (R02739, EC 5.1.3.15, 5.3.1.9). Catalysed by glucose-6-phosphate 1-epimerase: C427_1855; glucose-6-phosphate isomerase: pgi (C427_0714).
beta-D-Glucose 6-phosphate <=> D-Glucono-1,5-lactone 6-phosphate. beta-D-Glucose 6-phosphate + NADP+ <=> D-Glucono-1,5-lactone 6-phosphate + NADPH + H+ (R02736, EC 1.1.1.363, 1.1.1.49). Catalysed by glucose-6-phosphate 1-dehydrogenase: C427_4555.
D-Glucono-1,5-lactone 6-phosphate <=> 6-Phospho-D-gluconate. D-Glucono-1,5-lactone 6-phosphate + H2O <=> 6-Phospho-D-gluconate (R02035, EC 3.1.1.31). Catalysed by 6-phosphogluconolactonase: C427_4554.
6-Phospho-D-gluconate <=> D-Ribulose 5-phosphate. 6-Phospho-D-gluconate + NADP+ <=> D-Ribulose 5-phosphate + CO2 + NADPH + H+ (R01528, EC 1.1.1.44). Catalysed by 6-phosphogluconate dehydrogenase: gnd (C427_0759).
6-Phospho-D-gluconate <=> D-Ribulose 5-phosphate. 6-Phospho-D-gluconate + NAD+ <=> D-Ribulose 5-phosphate + CO2 + NADH + H+ (R10221, EC 1.1.1.343). Catalysed by 6-phosphogluconate dehydrogenase: gnd.
beta-D-Glucose 6-phosphate <=> D-Glucono-1,5-lactone 6-phosphate. beta-D-Glucose 6-phosphate + NAD+ <=> D-Glucono-1,5-lactone 6-phosphate + NADH + H+ (R10907, EC 1.1.1.363). Catalysed by glucose-6-phosphate 1-dehydrogenase: C427_4555.
alpha-D-Glucose 6-phosphate <=> beta-D-Fructose 6-phosphate (R02740, EC 5.3.1.9). Catalysed by glucose-6-phosphate isomerase: pgi.
alpha-D-Glucose 6-phosphate <=> D-Fructose 6-phosphate (R13199, EC 5.3.1.9). Catalysed by glucose-6-phosphate isomerase: pgi.
D-Glucose 1-phosphate <=> D-Glucose 6-phosphate (R08639, EC 5.4.2.2). Catalysed by phosphoglucomutase: C427_3209.
D-Glucose 6-phosphate <=> D-Glucose. ATP + D-Glucose <=> ADP + D-Glucose 6-phosphate (R00299, EC 2.7.1.2). Catalysed by glucokinase: C427_4551.
D-Glucono-1,5-lactone <=> D-Gluconic acid. D-Glucono-1,5-lactone + H2O <=> D-Gluconic acid (R01519, EC 3.1.1.17). Catalysed by gluconolactonase: C427_4806.
D-Gluconic acid <=> 6-Phospho-D-gluconate. ATP + D-Gluconic acid <=> ADP + 6-Phospho-D-gluconate (R01737, EC 2.7.1.12). Catalysed by gluconokinase: C427_4801.
D-Glucose 6-phosphate <=> D-Fructose 6-phosphate (R00771, EC 5.3.1.9). Catalysed by glucose-6-phosphate isomerase: pgi.
1D-myo-Inositol 3-phosphate <=> myo-Inositol. 1D-myo-Inositol 3-phosphate + H2O <=> myo-Inositol + Orthophosphate (R01187, EC 3.1.3.25). Catalysed by myo-inositol-1(or 4)-monophosphatase: C427_4120.
Starch <=> D-Glucose 1-phosphate. Starch + Orthophosphate <=> Amylose + D-Glucose 1-phosphate (R02111, EC 2.4.1.1). Catalysed by glycogen phosphorylase: C427_3208; 4-alpha-glucanotransferase: malQ (C427_1857), malQ (C427_1858); pullulanase: C427_2238.
Starch <=> Maltose + Dextrin. Starch <=> Dextrin + Maltose (R02112, EC 3.2.1.1). Catalysed by alpha-amylase: C427_1571.
Maltodextrin <=> Maltose. Maltodextrin + H2O <=> Maltose (R11262, EC 3.2.1.1). Catalysed by alpha-amylase: C427_1571.
alpha,alpha-Trehalose <=> D-Glucose. alpha,alpha-Trehalose + H2O <=> 2 D-Glucose (R00010, EC 3.2.1.28). Catalysed by alpha,alpha-trehalase: C427_0659.
L-Homoserine <=> O-Succinyl-L-homoserine. Succinyl-CoA + L-Homoserine <=> CoA + O-Succinyl-L-homoserine (R01777, EC 2.3.1.46). Catalysed by homoserine O-acetyltransferase/O-succinyltransferase: C427_3169; homoserine O-succinyltransferase/O-acetyltransferase: C427_3641.
Succinate <=> Succinyl-CoA. ATP + Succinate + CoA <=> ADP + Orthophosphate + Succinyl-CoA (R00405, EC 6.2.1.5). Catalysed by succinyl-CoA synthetase alpha subunit: sucD (C427_2230); succinyl-CoA synthetase beta subunit: C427_2229.
Succinate <=> Fumarate. Quinone + Succinate <=> Hydroquinone + Fumarate (R02164, EC 1.3.5.1). Catalysed by succinate dehydrogenase flavoprotein subunit: sdhA (C427_2225); succinate dehydrogenase iron-sulfur subunit: C427_2226; succinate dehydrogenase cytochrome b subunit: C427_2223; succinate dehydrogenase membrane anchor subunit: C427_2224.
L-Threonine <=> 2-Oxobutanoate. L-Threonine <=> 2-Oxobutanoate + Ammonia (R00996, EC 4.3.1.19). Catalysed by threonine dehydratase: C427_0049, C427_0448.
Penicillin <=> 6-Aminopenicillanate. Penicillin + H2O <=> Carboxylate + 6-Aminopenicillanate (R02170, EC 3.5.1.11). Catalysed by penicillin G amidase: C427_4753.
Fe-coproporphyrin III <=> Coproporphyrin III. Fe-coproporphyrin III + 2 H+ <=> Coproporphyrin III + Fe2+ (R11329, EC 4.99.1.9). Catalysed by protoporphyrin/coproporphyrin ferrochelatase: hemH.
Aminofructose 6-phosphate <=> Iminoerythrose 4-phosphate. Aminofructose 6-phosphate + D-Ribose 5-phosphate <=> Iminoerythrose 4-phosphate + Sedoheptulose 7-phosphate (R06590, EC 2.2.1.1). Catalysed by transketolase: C427_1511.
AMP <=> ADP. ATP + AMP <=> 2 ADP (R00127, EC 2.7.4.3). Catalysed by adenylate kinase: adk (C427_1814).
IMP <=> 1-(5'-Phosphoribosyl)-5-formamido-4-imidazolecarboxamide. IMP + H2O <=> 1-(5'-Phosphoribosyl)-5-formamido-4-imidazolecarboxamide (R01127, EC 3.5.4.10). Catalysed by phosphoribosylaminoimidazolecarboxamide formyltransferase / IMP cyclohydrolase: C427_5510.
IMP <=> Xanthosine 5'-phosphate. IMP + NAD+ + H2O <=> Xanthosine 5'-phosphate + NADH + H+ (R01130, EC 1.1.1.205). Catalysed by IMP dehydrogenase: C427_3784.
Xanthosine <=> Xanthine. Xanthosine + Orthophosphate <=> Xanthine + alpha-D-Ribose 1-phosphate (R02297, EC 2.4.2.1). Catalysed by purine/pyrimidine-nucleoside phosphorylase: C427_3528.
L-Asparagine <=> L-Aspartate. L-Asparagine + H2O <=> L-Aspartate + Ammonia (R00485, EC 3.5.1.1). Catalysed by L-asparaginase: ansA (C427_3541).
Sulfate <=> Adenylyl sulfate. ATP + Sulfate <=> Diphosphate + Adenylyl sulfate (R00529, EC 2.7.7.4). Catalysed by sulfate adenylyltransferase subunit 1: C427_1882; sulfate adenylyltransferase subunit 2: C427_1885.
L-Asparagine <=> L-Aspartate. ATP + L-Aspartate + L-Glutamine + H2O <=> AMP + Diphosphate + L-Asparagine + L-Glutamate (R00578, EC 6.3.5.4). Catalysed by asparagine synthase (glutamine-hydrolysing): C427_1715, C427_3322, C427_4179.
N-Acetylornithine <=> L-Ornithine. N-Acetylornithine + H2O <=> Acetate + L-Ornithine (R00669, EC 3.5.1.16). Catalysed by acetylornithine deacetylase: C427_4541.
Ethanol <=> Acetaldehyde. Ethanol + NAD+ <=> Acetaldehyde + NADH + H+ (R00754, EC 1.1.1.1). Catalysed by S-(hydroxymethyl)glutathione dehydrogenase / alcohol dehydrogenase: C427_1938, C427_3955.
5-Phosphoribosylamine <=> 5-Phospho-alpha-D-ribose 1-diphosphate. 5-Phosphoribosylamine + Diphosphate + L-Glutamate <=> L-Glutamine + 5-Phospho-alpha-D-ribose 1-diphosphate + H2O (R01072, EC 2.4.2.14). Catalysed by amidophosphoribosyltransferase: C427_3331.
L-Leucine <=> 4-Methyl-2-oxopentanoate. L-Leucine + H2O + NAD+ <=> 4-Methyl-2-oxopentanoate + Ammonia + NADH + H+ (R01088, EC 1.4.1.9). Catalysed by leucine dehydrogenase: C427_3613.
L-Leucine <=> 4-Methyl-2-oxopentanoate. L-Leucine + 2-Oxoglutarate <=> 4-Methyl-2-oxopentanoate + L-Glutamate (R01090, EC 2.6.1.42). Catalysed by branched-chain amino acid aminotransferase: C427_3917.
Butanoyl-CoA <=> Crotonoyl-CoA. Butanoyl-CoA + NAD+ <=> Crotonoyl-CoA + NADH + H+ (R01171, EC 1.3.1.44). Catalysed by enoyl-[acyl-carrier protein] reductase / trans-2-enoyl-CoA reductase (NAD+): C427_0467.
Butanoyl-CoA <=> Crotonoyl-CoA. Butanoyl-CoA + FAD <=> FADH2 + Crotonoyl-CoA (R01175, EC 1.3.8.7). Catalysed by acyl-CoA dehydrogenase: C427_0823, C427_1313, C427_2998, C427_3929.
alpha-D-Glucose <=> beta-D-Glucose (R01602, EC 5.1.3.3). Catalysed by aldose 1-epimerase: C427_0905.
beta-D-Glucose <=> beta-D-Glucose 6-phosphate. ATP + beta-D-Glucose <=> ADP + beta-D-Glucose 6-phosphate (R01600, EC 2.7.1.2). Catalysed by glucokinase: C427_4551.
Apo-[acyl-carrier protein] <=> Acyl-carrier protein. CoA + Apo-[acyl-carrier protein] <=> Adenosine 3',5'-bisphosphate + Acyl-carrier protein (R01625, EC 2.7.8.7). Catalysed by holo-[acyl-carrier protein] synthase: acpS (C427_0861).
alpha-D-Glucose <=> alpha-D-Glucose 6-phosphate. ATP + alpha-D-Glucose <=> ADP + alpha-D-Glucose 6-phosphate (R01786, EC 2.7.1.2). Catalysed by glucokinase: C427_4551.
(S)-3-Hydroxybutanoyl-CoA <=> Acetoacetyl-CoA. (S)-3-Hydroxybutanoyl-CoA + NAD+ <=> Acetoacetyl-CoA + NADH + H+ (R01975, EC 1.1.1.35). Catalysed by 3-hydroxyacyl-CoA dehydrogenase / enoyl-CoA hydratase / 3-hydroxybutyryl-CoA epimerase: fadJ (C427_1899); 3-hydroxyacyl-CoA dehydrogenase / enoyl-CoA hydratase / 3-hydroxybutyryl-CoA epimerase / enoyl-CoA isomerase: fadB (C427_5358).
N-Acetylornithine <=> N-Acetyl-L-glutamate 5-semialdehyde. N-Acetylornithine + 2-Oxoglutarate <=> N-Acetyl-L-glutamate 5-semialdehyde + L-Glutamate (R02283, EC 2.6.1.11). Catalysed by acetylornithine/N-succinyldiaminopimelate aminotransferase: argD (C427_5050).
Prunasin <=> Mandelonitrile. Prunasin + H2O <=> Mandelonitrile + D-Glucose (R02558, EC 3.2.1.21). Catalysed by beta-glucosidase: C427_1114, C427_1115, C427_1401, C427_3394, C427_3396.
Long-chain acyl-CoA <=> Long-chain alcohol. Long-chain acyl-CoA + 2 NADPH + 2 H+ <=> Long-chain alcohol + 2 NADP+ + CoA (R10104, EC 1.2.1.84). Catalysed by alcohol-forming fatty acyl-CoA reductase: C427_2773, C427_3860.
Long-chain alcohol <=> Wax ester. Long-chain acyl-CoA + Long-chain alcohol <=> CoA + Wax ester (R13459, EC 2.3.1.75). Catalysed by wax synthase / diacylglycerol O-acyltransferase: C427_1443, C427_1791, C427_3176, C427_4633.
Prunasin <=> Amygdalin. Prunasin + D-Glucose <=> Amygdalin + H2O (R02985, EC 3.2.1.21). Catalysed by beta-glucosidase: C427_1114, C427_1115, C427_1401, C427_3394, C427_3396.
(S)-3-Hydroxybutanoyl-CoA <=> Crotonoyl-CoA. (S)-3-Hydroxybutanoyl-CoA <=> Crotonoyl-CoA + H2O (R03026, EC 4.2.1.17). Catalysed by 3-hydroxyacyl-CoA dehydrogenase / enoyl-CoA hydratase / 3-hydroxybutyryl-CoA epimerase: fadJ; 3-hydroxyacyl-CoA dehydrogenase / enoyl-CoA hydratase / 3-hydroxybutyryl-CoA epimerase / enoyl-CoA isomerase: fadB.
(S)-2-Methylbutanoyl-CoA <=> 2-Methylbut-2-enoyl-CoA. (S)-2-Methylbutanoyl-CoA + Acceptor <=> 2-Methylbut-2-enoyl-CoA + Reduced acceptor (R03172, EC 1.3.8.7). Catalysed by acyl-CoA dehydrogenase: C427_0823, C427_1313, C427_2998, C427_3929.
Links (S)-2-Methylbutanoyl-CoA and CoA. (S)-2-Methylbutanoyl-CoA + Enzyme N6-(dihydrolipoyl)lysine <=> CoA + [Dihydrolipoyllysine-residue (2-methylpropanoyl)transferase] S-(2-methylbutanoyl)dihydrolipoyllysine (R03174, EC 2.3.1.168). Catalysed by 2-oxoisovalerate dehydrogenase E2 component (dihydrolipoyl transacylase): C427_2945.
5-Phosphoribosylamine <=> 5'-Phosphoribosylglycinamide. ATP + 5-Phosphoribosylamine + Glycine <=> ADP + Orthophosphate + 5'-Phosphoribosylglycinamide (R04144, EC 6.3.4.13). Catalysed by phosphoribosylamine---glycine ligase: C427_5508.
5'-Phosphoribosylglycinamide <=> 5'-Phosphoribosyl-N-formylglycinamide. 10-Formyltetrahydrofolate + 5'-Phosphoribosylglycinamide <=> Tetrahydrofolate + 5'-Phosphoribosyl-N-formylglycinamide (R04325, EC 2.1.2.2). Catalysed by phosphoribosylglycinamide formyltransferase 1: C427_2506.
5'-Phosphoribosyl-N-formylglycinamide <=> 2-(Formamido)-N1-(5'-phosphoribosyl)acetamidine. ATP + 5'-Phosphoribosyl-N-formylglycinamide + L-Glutamine + H2O <=> ADP + Orthophosphate + 2-(Formamido)-N1-(5'-phosphoribosyl)acetamidine + L-Glutamate (R04463, EC 6.3.5.3). Catalysed by phosphoribosylformylglycinamidine synthase: C427_3768.
2-(Formamido)-N1-(5'-phosphoribosyl)acetamidine <=> Aminoimidazole ribotide. ATP + 2-(Formamido)-N1-(5'-phosphoribosyl)acetamidine <=> ADP + Orthophosphate + Aminoimidazole ribotide (R04208, EC 6.3.3.1). Catalysed by phosphoribosylformylglycinamidine cyclo-ligase: C427_2508.
Aminoimidazole ribotide <=> 5-Carboxyamino-1-(5-phospho-D-ribosyl)imidazole. ATP + Aminoimidazole ribotide + HCO3- <=> ADP + Orthophosphate + 5-Carboxyamino-1-(5-phospho-D-ribosyl)imidazole (R07404, EC 6.3.4.18). Catalysed by 5-(carboxyamino)imidazole ribonucleotide synthase: C427_0156.
5-Carboxyamino-1-(5-phospho-D-ribosyl)imidazole <=> 1-(5-Phospho-D-ribosyl)-5-amino-4-imidazolecarboxylate (R07405, EC 5.4.99.18). Catalysed by 5-(carboxyamino)imidazole ribonucleotide mutase: C427_0157.
1-(5-Phospho-D-ribosyl)-5-amino-4-imidazolecarboxylate <=> 1-(5'-Phosphoribosyl)-5-amino-4-(N-succinocarboxamide)-imidazole. ATP + 1-(5-Phospho-D-ribosyl)-5-amino-4-imidazolecarboxylate + L-Aspartate <=> ADP + Orthophosphate + 1-(5'-Phosphoribosyl)-5-amino-4-(N-succinocarboxamide)-imidazole (R04591, EC 6.3.2.6). Catalysed by phosphoribosylaminoimidazole-succinocarboxamide synthase: C427_2523.
1-(5'-Phosphoribosyl)-5-amino-4-(N-succinocarboxamide)-imidazole <=> 1-(5'-Phosphoribosyl)-5-amino-4-imidazolecarboxamide. 1-(5'-Phosphoribosyl)-5-amino-4-(N-succinocarboxamide)-imidazole <=> Fumarate + 1-(5'-Phosphoribosyl)-5-amino-4-imidazolecarboxamide (R04559, EC 4.3.2.2). Catalysed by adenylosuccinate lyase: C427_1998.
1-(5'-Phosphoribosyl)-5-amino-4-imidazolecarboxamide <=> 1-(5'-Phosphoribosyl)-5-formamido-4-imidazolecarboxamide. 10-Formyltetrahydrofolate + 1-(5'-Phosphoribosyl)-5-amino-4-imidazolecarboxamide <=> Tetrahydrofolate + 1-(5'-Phosphoribosyl)-5-formamido-4-imidazolecarboxamide (R04560, EC 2.1.2.3). Catalysed by phosphoribosylaminoimidazolecarboxamide formyltransferase / IMP cyclohydrolase: C427_5510.
(2S,3S)-3-Hydroxy-2-methylbutanoyl-CoA <=> 2-Methylacetoacetyl-CoA. (2S,3S)-3-Hydroxy-2-methylbutanoyl-CoA + NAD+ <=> 2-Methylacetoacetyl-CoA + NADH + H+ (R04203, EC 1.1.1.35). Catalysed by 3-hydroxyacyl-CoA dehydrogenase / enoyl-CoA hydratase / 3-hydroxybutyryl-CoA epimerase: fadJ; 3-hydroxyacyl-CoA dehydrogenase / enoyl-CoA hydratase / 3-hydroxybutyryl-CoA epimerase / enoyl-CoA isomerase: fadB.
(2S,3S)-3-Hydroxy-2-methylbutanoyl-CoA <=> 2-Methylbut-2-enoyl-CoA. (2S,3S)-3-Hydroxy-2-methylbutanoyl-CoA <=> 2-Methylbut-2-enoyl-CoA + H2O (R04204, EC 4.2.1.17). Catalysed by 3-hydroxyacyl-CoA dehydrogenase / enoyl-CoA hydratase / 3-hydroxybutyryl-CoA epimerase: fadJ; 3-hydroxyacyl-CoA dehydrogenase / enoyl-CoA hydratase / 3-hydroxybutyryl-CoA epimerase / enoyl-CoA isomerase: fadB.
2-Octaprenyl-6-methoxy-1,4-benzoquinone <=> 2-Octaprenyl-3-methyl-6-methoxy-1,4-benzoquinone. 2-Octaprenyl-6-methoxy-1,4-benzoquinone + S-Adenosyl-L-methionine <=> 2-Octaprenyl-3-methyl-6-methoxy-1,4-benzoquinone + S-Adenosyl-L-homocysteine (R04990). Catalysed by demethylmenaquinone methyltransferase / 2-methoxy-6-polyprenyl-1,4-benzoquinol methylase: C427_0173.
2-Octaprenyl-3-methyl-5-hydroxy-6-methoxy-1,4-benzoquinone <=> Ubiquinone-8. 2-Octaprenyl-3-methyl-5-hydroxy-6-methoxy-1,4-benzoquinone + S-Adenosyl-L-methionine <=> Ubiquinone-8 + S-Adenosyl-L-homocysteine (R05614, EC 2.1.1.64). Catalysed by 2-polyprenyl-6-hydroxyphenyl methylase / 3-demethylubiquinone-9 3-methyltransferase: C427_2527, C427_3328.
UDP-glucose <=> D-Glucose 1-phosphate. UTP + D-Glucose 1-phosphate <=> Diphosphate + UDP-glucose (R00289, EC 2.7.7.9). Catalysed by UTP--glucose-1-phosphate uridylyltransferase: C427_1655.
(S)-3-Methyl-2-oxopentanoic acid + Enzyme N6-(lipoyl)lysine <=> [Dihydrolipoyllysine-residue (2-methylpropanoyl)transferase] S-(2-methylbutanoyl)dihydrolipoyllysine + CO2 (R04225, EC 1.2.4.4). Catalysed by 2-oxoisovalerate dehydrogenase E1 component subunit alpha: C427_2947; 2-oxoisovalerate dehydrogenase E1 component subunit beta: bkdA2 (C427_2946); 2-oxoisovalerate dehydrogenase E1 component: C427_1074.
Prephytoene diphosphate <=> all-trans-Phytoene + Diphosphate (R07270, EC 2.5.1.32). Catalysed by 15-cis-phytoene synthase: crtB.
Enzyme N6-(dihydrolipoyl)lysine + NAD+ <=> Enzyme N6-(lipoyl)lysine + NADH + H+ (R07618, EC 1.8.1.4). Catalysed by dihydrolipoyl dehydrogenase: C427_1450.

Other genes on the map
C427_0099: thiosulfate sulfurtransferase [K02439; EC 2.8.1.1]
C427_2803: fatty acid/phospholipid synthesis protein PlsX [K03621; EC 2.3.1.274]
C427_0512: nitrilase/cyanide hydratase and apolipoprotein N-acyltransferase [K12251; EC 3.5.1.53]

Modules complete in this genome
Valine/isoleucine biosynthesis, pyruvate => valine / 2-oxobutanoate => isoleucine (M00019)
Cysteine biosynthesis, serine => cysteine (M00021)
Shikimate pathway, phosphoenolpyruvate + erythrose-4P => chorismate (M00022)
Tryptophan biosynthesis, chorismate => tryptophan (M00023)
Riboflavin biosynthesis, plants and bacteria, GTP => riboflavin/FMN/FAD (M00125)
C10-C20 isoprenoid biosynthesis, bacteria (M00364)
Histidine biosynthesis, PRPP => histidine (M00026)
Glyoxylate cycle (M00012)
Threonine biosynthesis, aspartate => homoserine => threonine (M00018)
C5 isoprenoid biosynthesis, non-mevalonate pathway (M00096)
Lycopene biosynthesis, geranylgeranyl-PP => lycopene (M00097)
Leucine biosynthesis, 2-oxoisovalerate => 2-oxoisocaproate (M00432)
dTDP-L-Rha biosynthesis, Glc-1P => dTDP-L-Rha (M00793)

Related pathways
Glycolysis / Gluconeogenesis; Citrate cycle (TCA cycle); Pentose phosphate pathway; Ascorbate and aldarate metabolism; Mycolic acid biosynthesis; Ubiquinone and other terpenoid-quinone biosynthesis; Arginine biosynthesis; Purine metabolism; Alanine, aspartate and glutamate metabolism; Glycine, serine and threonine metabolism; Monobactam biosynthesis; Cysteine and methionine metabolism; Valine, leucine and isoleucine degradation; Valine, leucine and isoleucine biosynthesis; Lysine biosynthesis; Carbapenem biosynthesis; Histidine metabolism; Tryptophan metabolism; Phenylalanine, tyrosine and tryptophan biosynthesis; Novobiocin biosynthesis; Cyanoamino acid metabolism; Starch and sucrose metabolism; Streptomycin biosynthesis; Polyketide sugar unit biosynthesis; Acarbose and validamycin biosynthesis; Glycerophospholipid metabolism; alpha-Linolenic acid metabolism; Glyoxylate and dicarboxylate metabolism; Butanoate metabolism; Riboflavin metabolism; Pantothenate and CoA biosynthesis; Porphyrin metabolism; Terpenoid backbone biosynthesis; Carotenoid biosynthesis; Biosynthesis of various plant secondary metabolites
